Biosynthesis of amino acids - Hydrogenophaga pseudoflava
KEGG pathway hpse01230
Organism: Hydrogenophaga pseudoflava (Prokaryotes > Bacteria > Betaproteobacteria > Hydrogenophaga)
Genes are placed on KEGG's reference pathway by orthology. The organism may not use every step.
Class: Pathway map

This map presents a modular architecture of the biosynthesis pathways of twenty amino acids, which may be viewed as consisting of the core part and its extensions. The core part is the KEGG module for conversion of three-carbon compounds from glyceraldehyde-3P to pyruvate, together with the pathways around serine and glycine. This KEGG module is the most conserved one in the KEGG MODULE database and is found in almost all the completely sequenced genomes. The extensions are the pathways containing the reaction modules RM001, RM033, RM032, and RM002 for biosynthesis of branched-chain amino acids (left) and basic amino acids (bottom), and the pathways for biosynthesis of histidine and aromatic amino acids (top right). It is interesting to note that the so-called essential amino acids that cannot be synthesized in human and other organisms generally appear in these extensions. Furthermore, the bottom extension of basic amino acids appears to be most divergent containing multiple pathways for lysine biosynthesis and multiple gene sets for arginine biosynthesis.

Valine/isoleucine biosynthesis, pyruvate => valine / 2-oxobutanoate => isoleucine (module M00019, complete in this genome)
(1) Pyruvate => (S)-2-Acetolactate. (S)-2-Acetolactate + CO2 <=> 2 Pyruvate (R00226, EC 2.2.1.6). Catalysed by acetolactate synthase I/II/III large subunit: ilvG2 (HPF_10040), ilvI (HPF_14150); acetolactate synthase I/III small subunit: ilvH (HPF_14145).
(2) (S)-2-Acetolactate <=> 3-Hydroxy-3-methyl-2-oxobutanoic acid (R05071, EC 1.1.1.86). Catalysed by ketol-acid reductoisomerase: ilvC (HPF_14140).
(3) 3-Hydroxy-3-methyl-2-oxobutanoic acid => (R)-2,3-Dihydroxy-3-methylbutanoate. (R)-2,3-Dihydroxy-3-methylbutanoate + NADP+ <=> 3-Hydroxy-3-methyl-2-oxobutanoic acid + NADPH + H+ (R04440, EC 1.1.1.86). Catalysed by ketol-acid reductoisomerase: ilvC.
- Alternative to steps 2-3: (S)-2-Acetolactate => (R)-2,3-Dihydroxy-3-methylbutanoate. (R)-2,3-Dihydroxy-3-methylbutanoate + NADP+ <=> (S)-2-Acetolactate + NADPH + H+ (R04439, EC 1.1.1.86). Catalysed by ketol-acid reductoisomerase: ilvC.
(4) (R)-2,3-Dihydroxy-3-methylbutanoate => 3-Methyl-2-oxobutanoic acid. (R)-2,3-Dihydroxy-3-methylbutanoate <=> 3-Methyl-2-oxobutanoic acid + H2O (R04441, EC 4.2.1.9). Catalysed by dihydroxy-acid dehydratase: ilvD (HPF_15000).
(5) 3-Methyl-2-oxobutanoic acid <=> L-Valine. L-Valine + 2-Oxoglutarate <=> 3-Methyl-2-oxobutanoic acid + L-Glutamate (R01214, EC 2.6.1.42). Catalysed by branched-chain amino acid aminotransferase: ilvE (HPF_01645).
(6) New starting compound: 2-Oxobutanoate => (S)-2-Aceto-2-hydroxybutanoate. Pyruvate + 2-Oxobutanoate <=> (S)-2-Aceto-2-hydroxybutanoate + CO2 (R08648, EC 2.2.1.6). Catalysed by acetolactate synthase I/II/III large subunit: ilvG2, ilvI; acetolactate synthase I/III small subunit: ilvH.
(7) (S)-2-Aceto-2-hydroxybutanoate <=> (R)-3-Hydroxy-3-methyl-2-oxopentanoate (R05069, EC 1.1.1.86). Catalysed by ketol-acid reductoisomerase: ilvC.
(8) (R)-3-Hydroxy-3-methyl-2-oxopentanoate => (R)-2,3-Dihydroxy-3-methylpentanoate. (R)-2,3-Dihydroxy-3-methylpentanoate + NADP+ <=> (R)-3-Hydroxy-3-methyl-2-oxopentanoate + NADPH + H+ (R05068, EC 1.1.1.86). Catalysed by ketol-acid reductoisomerase: ilvC.
(9) (R)-2,3-Dihydroxy-3-methylpentanoate => (S)-3-Methyl-2-oxopentanoic acid. (R)-2,3-Dihydroxy-3-methylpentanoate <=> (S)-3-Methyl-2-oxopentanoic acid + H2O (R05070, EC 4.2.1.9). Catalysed by dihydroxy-acid dehydratase: ilvD.
(10) (S)-3-Methyl-2-oxopentanoic acid <=> L-Isoleucine. L-Isoleucine + 2-Oxoglutarate <=> (S)-3-Methyl-2-oxopentanoic acid + L-Glutamate (R02199, EC 2.6.1.42). Catalysed by branched-chain amino acid aminotransferase: ilvE.

Lysine biosynthesis, succinyl-DAP pathway, aspartate => lysine (module M00016, complete in this genome)
(1) L-Aspartate => 4-Phospho-L-aspartate. ATP + L-Aspartate <=> ADP + 4-Phospho-L-aspartate (R00480, EC 2.7.2.4). Catalysed by aspartate kinase: lysC (HPF_16035).
(2) 4-Phospho-L-aspartate => L-Aspartate 4-semialdehyde. L-Aspartate 4-semialdehyde + Orthophosphate + NADP+ <=> 4-Phospho-L-aspartate + NADPH + H+ (R02291, EC 1.2.1.11). Catalysed by aspartate-semialdehyde dehydrogenase: asd (HPF_18585).
(3) L-Aspartate 4-semialdehyde => (2S,4S)-4-Hydroxy-2,3,4,5-tetrahydrodipicolinate. L-Aspartate 4-semialdehyde + Pyruvate <=> (2S,4S)-4-Hydroxy-2,3,4,5-tetrahydrodipicolinate + H2O (R10147, EC 4.3.3.7). Catalysed by 4-hydroxy-tetrahydrodipicolinate synthase: dapA1 (HPF_09445), dapA2 (HPF_22280).
(4) (2S,4S)-4-Hydroxy-2,3,4,5-tetrahydrodipicolinate => 2,3,4,5-Tetrahydrodipicolinate. 2,3,4,5-Tetrahydrodipicolinate + NAD+ + H2O <=> (2S,4S)-4-Hydroxy-2,3,4,5-tetrahydrodipicolinate + NADH + H+ (R04198, EC 1.17.1.8). Catalysed by 4-hydroxy-tetrahydrodipicolinate reductase: dapB (HPF_21930). Alternatively: 2,3,4,5-Tetrahydrodipicolinate + NADP+ + H2O <=> (2S,4S)-4-Hydroxy-2,3,4,5-tetrahydrodipicolinate + NADPH + H+ (R04199, EC 1.17.1.8). Catalysed by 4-hydroxy-tetrahydrodipicolinate reductase: dapB.
(5) 2,3,4,5-Tetrahydrodipicolinate => N-Succinyl-2-L-amino-6-oxoheptanedioate. Succinyl-CoA + 2,3,4,5-Tetrahydrodipicolinate + H2O <=> CoA + N-Succinyl-2-L-amino-6-oxoheptanedioate (R04365, EC 2.3.1.117). Catalysed by 2,3,4,5-tetrahydropyridine-2,6-dicarboxylate N-succinyltransferase: dapD (HPF_12100).
(6) N-Succinyl-2-L-amino-6-oxoheptanedioate => N-Succinyl-LL-2,6-diaminoheptanedioate. N-Succinyl-LL-2,6-diaminoheptanedioate + 2-Oxoglutarate <=> N-Succinyl-2-L-amino-6-oxoheptanedioate + L-Glutamate (R04475, EC 2.6.1.17). Catalysed by acetylornithine/N-succinyldiaminopimelate aminotransferase: argD (HPF_07085); N-succinyldiaminopimelate aminotransferase: dapL (HPF_12095).
(7) N-Succinyl-LL-2,6-diaminoheptanedioate => LL-2,6-Diaminoheptanedioate. N-Succinyl-LL-2,6-diaminoheptanedioate + H2O <=> Succinate + LL-2,6-Diaminoheptanedioate (R02734, EC 3.5.1.18). Catalysed by succinyl-diaminopimelate desuccinylase: argE (HPF_05300), dapE1 (HPF_12110).
(8) LL-2,6-Diaminoheptanedioate <=> meso-2,6-Diaminoheptanedioate (R02735, EC 5.1.1.7). Catalysed by diaminopimelate epimerase: dapF (HPF_03945).
(9) meso-2,6-Diaminoheptanedioate => L-Lysine. meso-2,6-Diaminoheptanedioate <=> L-Lysine + CO2 (R00451, EC 4.1.1.20). Catalysed by diaminopimelate decarboxylase: lysA (HPF_18320).

Histidine biosynthesis, PRPP => histidine (module M00026, complete in this genome)
(1) 5-Phospho-alpha-D-ribose 1-diphosphate => 1-(5-Phospho-D-ribosyl)-ATP. 1-(5-Phospho-D-ribosyl)-ATP + Diphosphate <=> ATP + 5-Phospho-alpha-D-ribose 1-diphosphate (R01071, EC 2.4.2.17). Catalysed by ATP phosphoribosyltransferase: hisG (HPF_19705); ATP phosphoribosyltransferase regulatory subunit: hisZ (HPF_10680).
(2) 1-(5-Phospho-D-ribosyl)-ATP => Phosphoribosyl-AMP. 1-(5-Phospho-D-ribosyl)-ATP + H2O <=> Phosphoribosyl-AMP + Diphosphate (R04035, EC 3.6.1.31). Catalysed by phosphoribosyl-ATP pyrophosphohydrolase: hisE (HPF_19665).
(3) Phosphoribosyl-AMP => 5-(5-Phospho-D-ribosylaminoformimino)-1-(5-phosphoribosyl)-imidazole-4-carboxamide. Phosphoribosyl-AMP + H2O <=> 5-(5-Phospho-D-ribosylaminoformimino)-1-(5-phosphoribosyl)-imidazole-4-carboxamide (R04037, EC 3.5.4.19). Catalysed by phosphoribosyl-AMP cyclohydrolase: HPF_19670.
(4) 5-(5-Phospho-D-ribosylaminoformimino)-1-(5-phosphoribosyl)-imidazole-4-carboxamide <=> N-(5'-Phospho-D-1'-ribulosylformimino)-5-amino-1-(5''-phospho-D-ribosyl)-4-imidazolecarboxamide (R04640, EC 5.3.1.16). Catalysed by phosphoribosylformimino-5-aminoimidazole carboxamide ribotide isomerase: hisA (HPF_19680).
(5) N-(5'-Phospho-D-1'-ribulosylformimino)-5-amino-1-(5''-phospho-D-ribosyl)-4-imidazolecarboxamide => D-erythro-1-(Imidazol-4-yl)glycerol 3-phosphate. N-(5'-Phospho-D-1'-ribulosylformimino)-5-amino-1-(5''-phospho-D-ribosyl)-4-imidazolecarboxamide + L-Glutamine <=> D-erythro-1-(Imidazol-4-yl)glycerol 3-phosphate + 1-(5'-Phosphoribosyl)-5-amino-4-imidazolecarboxamide + L-Glutamate (R04558, EC 4.3.2.10). Catalysed by imidazole glycerol-phosphate synthase subunit HisF: hisF (HPF_19675); imidazole glycerol-phosphate synthase subunit HisH: hisH1 (HPF_19685).
(6) D-erythro-1-(Imidazol-4-yl)glycerol 3-phosphate => 3-(Imidazol-4-yl)-2-oxopropyl phosphate. D-erythro-1-(Imidazol-4-yl)glycerol 3-phosphate <=> 3-(Imidazol-4-yl)-2-oxopropyl phosphate + H2O (R03457, EC 4.2.1.19). Catalysed by imidazoleglycerol-phosphate dehydratase: hisB (HPF_19690).
(7) 3-(Imidazol-4-yl)-2-oxopropyl phosphate => L-Histidinol phosphate. L-Histidinol phosphate + 2-Oxoglutarate <=> 3-(Imidazol-4-yl)-2-oxopropyl phosphate + L-Glutamate (R03243, EC 2.6.1.9). Catalysed by histidinol-phosphate aminotransferase: hisC1 (HPF_04535), pat (HPF_10145), hisC2 (HPF_19695).
(8) L-Histidinol phosphate => L-Histidinol. L-Histidinol phosphate + H2O <=> L-Histidinol + Orthophosphate (R03013, EC 3.1.3.15). Catalysed by histidinol-phosphatase: HPF_07155.
(9) L-Histidinol => L-Histidinal. L-Histidinol + NAD+ <=> L-Histidinal + NADH + H+ (R03012, EC 1.1.1.23). Catalysed by histidinol dehydrogenase: hisD (HPF_19700).
(10) L-Histidinal => L-Histidine. L-Histidinal + H2O + NAD+ <=> L-Histidine + NADH + H+ (R01163, EC 1.1.1.23). Catalysed by histidinol dehydrogenase: hisD.

Tryptophan biosynthesis, chorismate => tryptophan (module M00023, complete in this genome)
(1) Chorismate => Anthranilate. Chorismate + Ammonia <=> Anthranilate + Pyruvate + H2O (R00985, EC 4.1.3.27). Catalysed by anthranilate synthase component I: trpE (HPF_21615); anthranilate synthase component II: trpG (HPF_21610). Alternatively: Chorismate + L-Glutamine <=> Anthranilate + Pyruvate + L-Glutamate (R00986, EC 4.1.3.27). Catalysed by anthranilate synthase component I: trpE; anthranilate synthase component II: trpG.
(2) Anthranilate => N-(5-Phospho-D-ribosyl)anthranilate. N-(5-Phospho-D-ribosyl)anthranilate + Diphosphate <=> Anthranilate + 5-Phospho-alpha-D-ribose 1-diphosphate (R01073, EC 2.4.2.18). Catalysed by anthranilate phosphoribosyltransferase: trpD (HPF_21595).
(3) N-(5-Phospho-D-ribosyl)anthranilate <=> 1-(2-Carboxyphenylamino)-1-deoxy-D-ribulose 5-phosphate (R03509, EC 5.3.1.24). Catalysed by phosphoribosylanthranilate isomerase: trpF (HPF_18600).
(4) 1-(2-Carboxyphenylamino)-1-deoxy-D-ribulose 5-phosphate => Indoleglycerol phosphate. 1-(2-Carboxyphenylamino)-1-deoxy-D-ribulose 5-phosphate <=> Indoleglycerol phosphate + CO2 + H2O (R03508, EC 4.1.1.48). Catalysed by indole-3-glycerol phosphate synthase: trpC (HPF_21585).
(5) Indoleglycerol phosphate => L-Tryptophan. L-Serine + Indoleglycerol phosphate <=> L-Tryptophan + D-Glyceraldehyde 3-phosphate + H2O (R02722, EC 4.2.1.20). Catalysed by tryptophan synthase alpha chain: trpA (HPF_18610); tryptophan synthase beta chain: trpB2 (HPF_18605); tryptophan synthase beta chain: trpB1 (HPF_10255).

Glycolysis, core module involving three-carbon compounds (module M00002, complete in this genome)
(1) Glycerone phosphate <=> D-Glyceraldehyde 3-phosphate. D-Glyceraldehyde 3-phosphate <=> Glycerone phosphate (R01015, EC 5.3.1.1). Catalysed by triosephosphate isomerase (TIM): tpiA (HPF_07480).
(2) D-Glyceraldehyde 3-phosphate <=> 3-Phospho-D-glyceroyl phosphate. D-Glyceraldehyde 3-phosphate + Orthophosphate + NAD+ <=> 3-Phospho-D-glyceroyl phosphate + NADH + H+ (R01061, EC 1.2.1.12). Catalysed by glyceraldehyde 3-phosphate dehydrogenase (phosphorylating): gapA1 (HPF_06215), gapA2 (HPF_22895).
(3) 3-Phospho-D-glyceroyl phosphate <=> 3-Phospho-D-glycerate. ATP + 3-Phospho-D-glycerate <=> ADP + 3-Phospho-D-glyceroyl phosphate (R01512, EC 2.7.2.3). Catalysed by phosphoglycerate kinase: pgk1 (HPF_06220), pgk2 (HPF_22510).
(4) 3-Phospho-D-glycerate <=> 2-Phospho-D-glycerate. 2-Phospho-D-glycerate <=> 3-Phospho-D-glycerate (R01518, EC 5.4.2.11). Catalysed by 2,3-bisphosphoglycerate-dependent phosphoglycerate mutase: gpmA (HPF_04965); 2,3-bisphosphoglycerate-dependent phosphoglycerate mutase: gpgP (HPF_20745).
(5) 2-Phospho-D-glycerate <=> Phosphoenolpyruvate. 2-Phospho-D-glycerate <=> Phosphoenolpyruvate + H2O (R00658, EC 4.2.1.11). Catalysed by enolase 1/2/3: eno (HPF_17725).
(6) Phosphoenolpyruvate => Pyruvate. ATP + Pyruvate <=> ADP + Phosphoenolpyruvate (R00200, EC 2.7.1.40). Catalysed by pyruvate kinase: pykA (HPF_22305).

Threonine biosynthesis, aspartate => homoserine => threonine (module M00018, complete in this genome)
(1) L-Aspartate => 4-Phospho-L-aspartate. Reaction R00480 (lysC), as in step 1 of module M00016.
(2) 4-Phospho-L-aspartate => L-Aspartate 4-semialdehyde. Reaction R02291 (asd), as in step 2 of module M00016.
(3) L-Aspartate 4-semialdehyde => L-Homoserine. L-Homoserine + NAD+ <=> L-Aspartate 4-semialdehyde + NADH + H+ (R01773, EC 1.1.1.3). Catalysed by homoserine dehydrogenase: hom (HPF_09975). Alternatively: L-Homoserine + NADP+ <=> L-Aspartate 4-semialdehyde + NADPH + H+ (R01775, EC 1.1.1.3). Catalysed by homoserine dehydrogenase: hom.
(4) L-Homoserine => O-Phospho-L-homoserine. ATP + L-Homoserine <=> ADP + O-Phospho-L-homoserine (R01771, EC 2.7.1.39). Catalysed by homoserine kinase type II: thrB (HPF_09330).
(5) O-Phospho-L-homoserine => L-Threonine. O-Phospho-L-homoserine + H2O <=> L-Threonine + Orthophosphate (R01466, EC 4.2.3.1). Catalysed by threonine synthase: thrC (HPF_09980).

Ornithine biosynthesis, glutamate => ornithine (module M00028, complete in this genome)
(1) L-Glutamate => N-Acetyl-L-glutamate. Acetyl-CoA + L-Glutamate <=> CoA + N-Acetyl-L-glutamate (R00259, EC 2.3.1.1). Catalysed by glutamate N-acetyltransferase / amino-acid N-acetyltransferase: argJ (HPF_19565); amino-acid N-acetyltransferase: argA (HPF_13650); N-acetylglutamate synthase: mshD (HPF_10005).
(2) N-Acetyl-L-glutamate => N-Acetyl-L-glutamate 5-phosphate. ATP + N-Acetyl-L-glutamate <=> ADP + N-Acetyl-L-glutamate 5-phosphate (R02649, EC 2.7.2.8). Catalysed by acetylglutamate kinase: argB (HPF_03465).
(3) N-Acetyl-L-glutamate 5-phosphate => N-Acetyl-L-glutamate 5-semialdehyde. N-Acetyl-L-glutamate 5-semialdehyde + Orthophosphate + NADP+ <=> N-Acetyl-L-glutamate 5-phosphate + NADPH + H+ (R03443, EC 1.2.1.38). Catalysed by N-acetyl-gamma-glutamyl-phosphate reductase: argC (HPF_22840).
(4) N-Acetyl-L-glutamate 5-semialdehyde => N-Acetylornithine. N-Acetylornithine + 2-Oxoglutarate <=> N-Acetyl-L-glutamate 5-semialdehyde + L-Glutamate (R02283, EC 2.6.1.11). Catalysed by acetylornithine/N-succinyldiaminopimelate aminotransferase: argD.
(5) N-Acetylornithine => L-Ornithine. N-Acetylornithine + L-Glutamate <=> L-Ornithine + N-Acetyl-L-glutamate (R02282, EC 2.3.1.35). Catalysed by glutamate N-acetyltransferase / amino-acid N-acetyltransferase: argJ.

Pentose phosphate pathway, non-oxidative phase, fructose-6P => ribose-5P (module M00007, complete in this genome)
(1) D-Fructose 6-phosphate + D-Glyceraldehyde 3-phosphate <=> D-Erythrose 4-phosphate + D-Xylulose 5-phosphate (R01067, EC 2.2.1.1). Catalysed by transketolase: tktA1 (HPF_06205), tktA2 (HPF_22900).
(2) D-Erythrose 4-phosphate + D-Fructose 6-phosphate <=> Sedoheptulose 7-phosphate + D-Glyceraldehyde 3-phosphate. Sedoheptulose 7-phosphate + D-Glyceraldehyde 3-phosphate <=> D-Erythrose 4-phosphate + D-Fructose 6-phosphate (R08575, EC 2.2.1.2). Catalysed by transaldolase: tal (HPF_19955).
(3) Sedoheptulose 7-phosphate + D-Glyceraldehyde 3-phosphate <=> D-Ribose 5-phosphate + D-Xylulose 5-phosphate (R01641, EC 2.2.1.1). Catalysed by transketolase: tktA1, tktA2.
(4) D-Xylulose 5-phosphate <=> D-Ribulose 5-phosphate. D-Ribulose 5-phosphate <=> D-Xylulose 5-phosphate (R01529, EC 5.1.3.1). Catalysed by ribulose-phosphate 3-epimerase: rpe1 (HPF_06190), rpe2 (HPF_21630).
(5) D-Ribulose 5-phosphate <=> D-Ribose 5-phosphate. D-Ribose 5-phosphate <=> D-Ribulose 5-phosphate (R01056, EC 5.3.1.6). Catalysed by ribose 5-phosphate isomerase A: rpiA (HPF_14625).

Serine biosynthesis, glycerate-3P => serine (module M00020, complete in this genome)
(1) 3-Phospho-D-glycerate <=> 3-Phosphonooxypyruvate. 3-Phospho-D-glycerate + NAD+ <=> 3-Phosphonooxypyruvate + NADH + H+ (R01513, EC 1.1.1.95). Catalysed by D-3-phosphoglycerate dehydrogenase / 2-oxoglutarate reductase: serA1 (HPF_07310), serA2 (HPF_08010), hprA1 (HPF_13530).
(2) 3-Phosphonooxypyruvate <=> O-Phospho-L-serine. O-Phospho-L-serine + 2-Oxoglutarate <=> 3-Phosphonooxypyruvate + L-Glutamate (R04173, EC 2.6.1.52). Catalysed by phosphoserine aminotransferase: serC (HPF_17210).
(3) O-Phospho-L-serine => L-Serine. O-Phospho-L-serine + H2O <=> L-Serine + Orthophosphate (R00582, EC 3.1.3.3). Catalysed by phosphoserine phosphatase: serB (HPF_10265).

Phenylalanine biosynthesis, chorismate => phenylpyruvate => phenylalanine (module M00024, complete in this genome)
(1) Chorismate <=> Prephenate (R01715, EC 5.4.99.5). Catalysed by chorismate mutase / prephenate dehydratase: pheA (HPF_17215).
(2) Prephenate => Phenylpyruvate. Prephenate <=> Phenylpyruvate + H2O + CO2 (R01373, EC 4.2.1.51). Catalysed by chorismate mutase / prephenate dehydratase: pheA.
(3) Phenylpyruvate => L-Phenylalanine. L-Phenylalanine + 2-Oxoglutarate <=> Phenylpyruvate + L-Glutamate (R00694, EC 2.6.1.57, 2.6.1.9). Catalysed by histidinol-phosphate aminotransferase: hisC1, pat, hisC2; aromatic-amino-acid transaminase: tyrB (HPF_14700).

Tyrosine biosynthesis, chorismate => HPP => tyrosine (module M00025, complete in this genome)
(1) Chorismate => Prephenate. Reaction R01715 (pheA), as in step 1 of module M00024.
(2) Prephenate => 3-(4-Hydroxyphenyl)pyruvate. Prephenate + NAD+ <=> 3-(4-Hydroxyphenyl)pyruvate + CO2 + NADH + H+ (R01728, EC 1.3.1.12). Catalysed by prephenate dehydrogenase: tyrA (HPF_17220).
(3) 3-(4-Hydroxyphenyl)pyruvate => L-Tyrosine. L-Tyrosine + 2-Oxoglutarate <=> 3-(4-Hydroxyphenyl)pyruvate + L-Glutamate (R00734, EC 2.6.1.57, 2.6.1.9). Catalysed by histidinol-phosphate aminotransferase: hisC1, pat, hisC2; aromatic-amino-acid transaminase: tyrB.

Citrate cycle, first carbon oxidation, oxaloacetate => 2-oxoglutarate (module M00010, complete in this genome)
(1) Oxaloacetate + Acetyl-CoA => Citrate. Citrate + CoA <=> Acetyl-CoA + H2O + Oxaloacetate (R00351, EC 2.3.3.1). Catalysed by citrate synthase: gltA1 (HPF_06915), citZ (HPF_12640).
(2) Citrate => Isocitrate. Citrate <=> cis-Aconitate + H2O (R01325, EC 4.2.1.3). Catalysed by aconitate hydratase 2 / 2-methylisocitrate dehydratase: acnB (HPF_06960); aconitate hydratase A / 2-methylisocitrate dehydratase: acoA (HPF_07000). Then: Isocitrate <=> cis-Aconitate + H2O (R01900, EC 4.2.1.3). Catalysed by aconitate hydratase 2 / 2-methylisocitrate dehydratase: acnB; aconitate hydratase A / 2-methylisocitrate dehydratase: acoA. Alternatively: Citrate <=> Isocitrate (R01324, EC 4.2.1.3). Catalysed by aconitate hydratase 2 / 2-methylisocitrate dehydratase: acnB; aconitate hydratase A / 2-methylisocitrate dehydratase: acoA.
(3) Isocitrate => 2-Oxoglutarate. Isocitrate + NADP+ <=> Oxalosuccinate + NADPH + H+ (R01899, EC 1.1.1.42). Catalysed by isocitrate dehydrogenase: icd1 (HPF_13460), icd2 (HPF_13470). Then: Oxalosuccinate <=> 2-Oxoglutarate + CO2 (R00268, EC 1.1.1.42). Catalysed by isocitrate dehydrogenase: icd1, icd2. Alternatively: Isocitrate + NADP+ <=> 2-Oxoglutarate + CO2 + NADPH + H+ (R00267, EC 1.1.1.42). Catalysed by isocitrate dehydrogenase: icd1, icd2.

Proline biosynthesis, glutamate => proline (module M00015, complete in this genome)
(1) L-Glutamate => L-Glutamyl 5-phosphate. ATP + L-Glutamate <=> ADP + L-Glutamyl 5-phosphate (R00239, EC 2.7.2.11). Catalysed by glutamate 5-kinase: proB (HPF_19495).
(2) L-Glutamyl 5-phosphate => L-Glutamate 5-semialdehyde. L-Glutamate 5-semialdehyde + Orthophosphate + NADP+ <=> L-Glutamyl 5-phosphate + NADPH + H+ (R03313, EC 1.2.1.41). Catalysed by glutamate-5-semialdehyde dehydrogenase: proA3 (HPF_21900).
(3) L-Glutamate 5-semialdehyde => (S)-1-Pyrroline-5-carboxylate. L-Glutamate 5-semialdehyde <=> (S)-1-Pyrroline-5-carboxylate + H2O (R03314). Non-enzymatic.
(4) (S)-1-Pyrroline-5-carboxylate => L-Proline. L-Proline + NADP+ <=> (S)-1-Pyrroline-5-carboxylate + NADPH + H+ (R01251, EC 1.5.1.2). Catalysed by pyrroline-5-carboxylate reductase: proC (HPF_02940).

Arginine biosynthesis, ornithine => arginine (module M00844, complete in this genome)
(1) Carbamoyl phosphate + L-Ornithine => L-Citrulline. Carbamoyl phosphate + L-Ornithine <=> Orthophosphate + L-Citrulline (R01398, EC 2.1.3.3). Catalysed by ornithine carbamoyltransferase: argF (HPF_07080).
(2) L-Citrulline + L-Aspartate => N-(L-Arginino)succinate. ATP + L-Citrulline + L-Aspartate <=> AMP + Diphosphate + N-(L-Arginino)succinate (R01954, EC 6.3.4.5). Catalysed by argininosuccinate synthase: argG (HPF_07285).
(3) N-(L-Arginino)succinate => L-Arginine + Fumarate. N-(L-Arginino)succinate <=> Fumarate + L-Arginine (R01086, EC 4.3.2.1). Catalysed by argininosuccinate lyase: argH1 (HPF_19170).

Cysteine biosynthesis, serine => cysteine (module M00021, complete in this genome)
(1) L-Serine => O-Acetyl-L-serine. L-Serine + Acetyl-CoA <=> O-Acetyl-L-serine + CoA (R00586, EC 2.3.1.30). Catalysed by serine O-acetyltransferase: cysE (HPF_18370).
(2) O-Acetyl-L-serine + Hydrogen sulfide => L-Cysteine. O-Acetyl-L-serine + Hydrogen sulfide <=> L-Cysteine + Acetate (R00897, EC 2.5.1.47). Catalysed by cysteine synthase: cysK (HPF_06015).

Methionine biosynthesis, aspartate => homoserine => methionine (module M00017, partly present)
(1) L-Aspartate => 4-Phospho-L-aspartate. Reaction R00480 (lysC), as in step 1 of module M00016.
(2) 4-Phospho-L-aspartate => L-Aspartate 4-semialdehyde. Reaction R02291 (asd), as in step 2 of module M00016.
(3) L-Aspartate 4-semialdehyde => L-Homoserine. Reaction R01773 (hom), as in step 3 of module M00018. Alternatively: Reaction R01775 (hom), as in step 3 of module M00018.
(4) L-Homoserine => O-Succinyl-L-homoserine. Succinyl-CoA + L-Homoserine <=> CoA + O-Succinyl-L-homoserine (R01777, EC 2.3.1.46). Catalysed by homoserine O-acetyltransferase/O-succinyltransferase: metX1 (HPF_16700), metX2 (HPF_23115).
(5) O-Succinyl-L-homoserine => L-Cystathionine. Reaction R03260. No gene is listed for this step.
(6) From the product of step 3: L-Homoserine => O-Phospho-L-homoserine. Reaction R01771 (thrB), as in step 4 of module M00018.
(7) O-Phospho-L-homoserine => L-Cystathionine. Reaction R13363. No gene is listed for this step.
(8) L-Cystathionine => L-Homocysteine. L-Cystathionine + H2O <=> L-Homocysteine + Ammonia + Pyruvate (R01286, EC 4.4.1.13). Catalysed by cysteine-S-conjugate beta-lyase: metC (HPF_10695).
(9) L-Homocysteine => L-Methionine. 5-Methyltetrahydrofolate + L-Homocysteine <=> Tetrahydrofolate + L-Methionine (R00946, EC 2.1.1.13). Catalysed by 5-methyltetrahydrofolate--homocysteine methyltransferase: metH1 (HPF_01020), metH2 (HPF_01075).

Shikimate pathway, phosphoenolpyruvate + erythrose-4P => chorismate (module M00022, partly present)
(1) Phosphoenolpyruvate + D-Erythrose 4-phosphate => 2-Dehydro-3-deoxy-D-arabino-heptonate 7-phosphate. Phosphoenolpyruvate + D-Erythrose 4-phosphate + H2O <=> 2-Dehydro-3-deoxy-D-arabino-heptonate 7-phosphate + Orthophosphate (R01826, EC 2.5.1.54). Catalysed by 3-deoxy-7-phosphoheptulonate synthase: aroG1 (HPF_00455), aroG2 (HPF_04130).
(2) 2-Dehydro-3-deoxy-D-arabino-heptonate 7-phosphate => 3-Dehydroquinate. 2-Dehydro-3-deoxy-D-arabino-heptonate 7-phosphate <=> 3-Dehydroquinate + Orthophosphate (R03083, EC 4.2.3.4). Catalysed by 3-dehydroquinate synthase: aroB (HPF_19790).
(3) 3-Dehydroquinate => 3-Dehydroshikimate. 3-Dehydroquinate <=> 3-Dehydroshikimate + H2O (R03084, EC 4.2.1.10). Catalysed by 3-dehydroquinate dehydratase II: aroQ (HPF_16850).
(4) 3-Dehydroshikimate => Shikimate. Shikimate + NADP+ <=> 3-Dehydroshikimate + NADPH + H+ (R02413, EC 1.1.1.25). Catalysed by shikimate dehydrogenase: aroE2 (HPF_16615), aroE3 (HPF_16825).
(5) Shikimate => Shikimate 3-phosphate. Reaction R02412. No gene is listed for this step.
(6) Shikimate 3-phosphate => 5-O-(1-Carboxyvinyl)-3-phosphoshikimate. Phosphoenolpyruvate + Shikimate 3-phosphate <=> Orthophosphate + 5-O-(1-Carboxyvinyl)-3-phosphoshikimate (R03460, EC 2.5.1.19). Catalysed by 3-phosphoshikimate 1-carboxyvinyltransferase: aroA (HPF_17225).
(7) 5-O-(1-Carboxyvinyl)-3-phosphoshikimate => Chorismate. 5-O-(1-Carboxyvinyl)-3-phosphoshikimate <=> Chorismate + Orthophosphate (R01714, EC 4.2.3.5). Catalysed by chorismate synthase: aroC (HPF_17040).

Isoleucine biosynthesis, pyruvate => 2-oxobutanoate (module M00535, partly present)
(1) Pyruvate => (R)-2-Methylmalate. Reaction R07399. No gene is listed for this step.
(2) (R)-2-Methylmalate => 2-Methylmaleate. (R)-2-Methylmalate <=> 2-Methylmaleate + H2O (R03896, EC 4.2.1.35). Catalysed by 3-isopropylmalate/(R)-2-methylmalate dehydratase large subunit: leuC (HPF_06905); 3-isopropylmalate/(R)-2-methylmalate dehydratase small subunit: leuD1 (HPF_06895).
(3) 2-Methylmaleate => D-erythro-3-Methylmalate. 2-Methylmaleate + H2O <=> D-erythro-3-Methylmalate (R03898, EC 4.2.1.35). Catalysed by 3-isopropylmalate/(R)-2-methylmalate dehydratase large subunit: leuC; 3-isopropylmalate/(R)-2-methylmalate dehydratase small subunit: leuD1.
(4) D-erythro-3-Methylmalate => 2-Oxobutanoate. 2-Oxobutanoate + CO2 + NADH + H+ <=> D-erythro-3-Methylmalate + NAD+ (R00994, EC 1.1.1.85). Catalysed by 3-isopropylmalate dehydrogenase: leuB (HPF_06890).

Formaldehyde assimilation, ribulose monophosphate pathway (module M00345, partly present)
(1) D-Ribulose 5-phosphate + Formaldehyde <=> D-arabino-Hex-3-ulose 6-phosphate. Reaction R05338. No gene is listed for this step.
(2) D-arabino-Hex-3-ulose 6-phosphate <=> D-Fructose 6-phosphate. Reaction R05339. No gene is listed for this step.
(3) D-Fructose 6-phosphate <=> D-Fructose 1,6-bisphosphate. ATP + D-Fructose 6-phosphate <=> ADP + D-Fructose 1,6-bisphosphate (R00756, EC 2.7.1.11). Catalysed by 6-phosphofructokinase 2: pfkB (HPF_22920); ATP-dependent phosphofructokinase / diphosphate-dependent phosphofructokinase: pfp (HPF_04940).
(4) D-Fructose 1,6-bisphosphate <=> D-Glyceraldehyde 3-phosphate. D-Fructose 1,6-bisphosphate <=> Glycerone phosphate + D-Glyceraldehyde 3-phosphate (R01068, EC 4.1.2.13). Catalysed by fructose-bisphosphate aldolase, class II: fda1 (HPF_06225), fda2 (HPF_22300).

Further reactions
- L-Threonine => 2-Oxobutanoate. L-Threonine <=> 2-Oxobutanoate + Ammonia (R00996, EC 4.3.1.19). Catalysed by threonine dehydratase: tdcB1 (HPF_00985), ilvA (HPF_20030), tdcB2 (HPF_21320).
- L-Methionine => S-Adenosyl-L-methionine. Orthophosphate + Diphosphate + S-Adenosyl-L-methionine <=> ATP + L-Methionine + H2O (R00177, EC 2.5.1.6). Catalysed by S-adenosylmethionine synthetase: metK (HPF_19875).
- S-Adenosyl-L-homocysteine => S-Ribosyl-L-homocysteine. S-Adenosyl-L-homocysteine + H2O <=> S-Ribosyl-L-homocysteine + Adenine (R00194, EC 3.2.2.9). Catalysed by adenosylhomocysteine nucleosidase: mtnN (HPF_21980).
- L-Arginine => L-Ornithine + Urea. L-Arginine + H2O <=> L-Ornithine + Urea (R00551, EC 3.5.3.1). Catalysed by arginase: rocF (HPF_03350).
- Prephenate => L-Arogenate. Oxaloacetate + L-Arogenate <=> L-Aspartate + Prephenate (R01731, EC 2.6.1.57). Catalysed by aromatic-amino-acid transaminase: tyrB.
- L-Arogenate => L-Phenylalanine. L-Arogenate <=> L-Phenylalanine + H2O + CO2 (R00691, EC 4.2.1.51). Catalysed by chorismate mutase / prephenate dehydratase: pheA.
- D-Ribose 5-phosphate => 5-Phospho-alpha-D-ribose 1-diphosphate. ATP + D-Ribose 5-phosphate <=> AMP + 5-Phospho-alpha-D-ribose 1-diphosphate (R01049, EC 2.7.6.1). Catalysed by ribose-phosphate pyrophosphokinase: prs1 (HPF_06560), prs2 (HPF_14810).
- 3-Methyl-2-oxobutanoic acid => alpha-Isopropylmalate. alpha-Isopropylmalate + CoA <=> Acetyl-CoA + 3-Methyl-2-oxobutanoic acid + H2O (R01213, EC 2.3.3.13). Catalysed by 2-isopropylmalate synthase: leuA (HPF_14130).
- alpha-Isopropylmalate => (2R,3S)-3-Isopropylmalate. (2R,3S)-3-Isopropylmalate <=> alpha-Isopropylmalate (R10170, EC 4.2.1.33). Catalysed by 3-isopropylmalate/(R)-2-methylmalate dehydratase large subunit: leuC; 3-isopropylmalate/(R)-2-methylmalate dehydratase small subunit: leuD1.
- (2R,3S)-3-Isopropylmalate => 4-Methyl-2-oxopentanoate. (2R,3S)-3-Isopropylmalate + NAD+ <=> 4-Methyl-2-oxopentanoate + CO2 + NADH + H+ (R10052, EC 1.1.1.85). Catalysed by 3-isopropylmalate dehydrogenase: leuB.
- L-Aspartate => L-Asparagine. ATP + L-Aspartate + L-Glutamine + H2O <=> AMP + Diphosphate + L-Asparagine + L-Glutamate (R00578, EC 6.3.5.4). Catalysed by asparagine synthase (glutamine-hydrolysing): asnB (HPF_10950).
- L-Glutamate => L-Glutamine. ATP + L-Glutamate + Ammonia <=> ADP + Orthophosphate + L-Glutamine (R00253, EC 6.3.1.2). Catalysed by glutamine synthetase: puuA1 (HPF_00595), glnT (HPF_00635), puuA2 (HPF_03880), puuA3 (HPF_11960), glnA (HPF_14825), HPF_17155.
- L-Glutamine => L-Glutamate. 2 L-Glutamate + NADP+ <=> L-Glutamine + 2-Oxoglutarate + NADPH + H+ (R00114, EC 1.4.1.13). Catalysed by glutamate synthase (NADPH) large chain: gltB2 (HPF_19765); glutamate synthase (NADPH) small chain: gltB1 (HPF_19760).
- L-Threonine <=> Glycine. L-Threonine <=> Glycine + Acetaldehyde (R00751, EC 4.1.2.48). Catalysed by threonine aldolase: ltaE (HPF_21605).
- Glycine <=> L-Serine. 5,10-Methylenetetrahydrofolate + Glycine + H2O <=> Tetrahydrofolate + L-Serine (R00945, EC 2.1.2.1). Catalysed by glycine hydroxymethyltransferase: glyA2 (HPF_16100).
- L-Serine => Pyruvate. L-Serine <=> Pyruvate + Ammonia (R00220, EC 4.3.1.17, 4.3.1.19). Catalysed by L-serine dehydratase: sdaA (HPF_16585); threonine dehydratase: tdcB1, ilvA, tdcB2.
- L-Ornithine => L-Proline. L-Ornithine <=> L-Proline + Ammonia (R00671, EC 4.3.1.12). Catalysed by ornithine cyclodeaminase: rapL (HPF_05975).
- 2-Oxoglutarate <=> L-Glutamate. L-Alanine + 2-Oxoglutarate <=> Pyruvate + L-Glutamate (R00258, EC 2.6.1.2). Catalysed by alanine-synthesizing transaminase: alaA (HPF_09970).
- (S)-1-Pyrroline-5-carboxylate => L-Proline. L-Proline + NAD+ <=> (S)-1-Pyrroline-5-carboxylate + NADH + H+ (R01248, EC 1.5.1.2). Catalysed by pyrroline-5-carboxylate reductase: proC.
- O-Phospho-L-serine => L-Cysteine. O-Phospho-L-serine + Hydrogen sulfide <=> L-Cysteine + Orthophosphate (R07274, EC 2.5.1.47). Catalysed by cysteine synthase: cysK.
- L-Phenylalanine => L-Tyrosine. Tetrahydrobiopterin + L-Phenylalanine + Oxygen <=> Dihydrobiopterin + L-Tyrosine + H2O (R01795, EC 1.14.16.1). Catalysed by phenylalanine-4-hydroxylase: phhA (HPF_08800).
- O-Acetyl-L-serine => S-Sulfo-L-cysteine. O-Acetyl-L-serine + Thiosulfate <=> S-Sulfo-L-cysteine + Acetate (R03132, EC 2.5.1.144). Catalysed by S-sulfo-L-cysteine synthase (O-acetyl-L-serine-dependent): cysM (HPF_04815).
- L-Histidinol => L-Histidine. L-Histidinol + 2 NAD+ + H2O <=> L-Histidine + 2 NADH + 2 H+ (R01158, EC 1.1.1.23). Catalysed by histidinol dehydrogenase: hisD.
- L-Leucine <=> 4-Methyl-2-oxopentanoate. L-Leucine + 2-Oxoglutarate <=> 4-Methyl-2-oxopentanoate + L-Glutamate (R01090, EC 2.6.1.42). Catalysed by branched-chain amino acid aminotransferase: ilvE.

Modules complete in this genome
- Valine/isoleucine biosynthesis, pyruvate => valine / 2-oxobutanoate => isoleucine (M00019)
- Serine biosynthesis, glycerate-3P => serine (M00020)
- Cysteine biosynthesis, serine => cysteine (M00021)
- Tryptophan biosynthesis, chorismate => tryptophan (M00023)
- Phenylalanine biosynthesis, chorismate => phenylpyruvate => phenylalanine (M00024)
- Tyrosine biosynthesis, chorismate => HPP => tyrosine (M00025)
- Histidine biosynthesis, PRPP => histidine (M00026)
- Ornithine biosynthesis, glutamate => ornithine (M00028)
- Citrate cycle, first carbon oxidation, oxaloacetate => 2-oxoglutarate (M00010)
- Glycolysis, core module involving three-carbon compounds (M00002)
- PRPP biosynthesis, ribose-5P => PRPP (M00005)
- Pentose phosphate pathway, non-oxidative phase, fructose-6P => ribose-5P (M00007)
- Proline biosynthesis, glutamate => proline (M00015)
- Lysine biosynthesis, succinyl-DAP pathway, aspartate => lysine (M00016)
- Threonine biosynthesis, aspartate => homoserine => threonine (M00018)
- Isoleucine biosynthesis, threonine => 2-oxobutanoate => isoleucine (M00570)
- Leucine biosynthesis, 2-oxoisovalerate => 2-oxoisocaproate (M00432)
- Arginine biosynthesis, ornithine => arginine (M00844)
